Pentose phosphate pathway in Bacteroides thetaiotaomicron
Subsystem of 818.23 (emmamglass/PATHGENN), a genome-scale metabolic model of Bacteroides thetaiotaomicron. It holds 17 reactions and 26 genes.
The model file names no subsystems; reactions are grouped by the subsystem or pathway that their identifiers have in BiGG, VMH, KEGG or MetaCyc, so a group may be only a fragment of its pathway.
Gene identifiers with a prefix, such as bth:BT_3263, appear to be sequence matches in KEGG and can belong to other species.

reaction | equation | compartment | EC | gene rule | PMID
rxn00784_c: 2-Deoxy-D-Ribose-5-Phosphate Acetaldehyde-Lyase (D-Glyceraldehyde-3-Phosphate-Forming) | deoxyribose-5-phosphate <-> Acetaldehyde + Glyceraldehyde3-phosphate | cytosol | 4.1.2.4 | bth:BT_3263 or bth:BT_4425 | -
rxn34273_c: Transketolase | D-Xylulose5-phosphate + alpha-D-Ribose 5-phosphate <-> Glyceraldehyde3-phosphate + Sedoheptulose7-phosphate | cytosol | 2.2.1.1 | bth:BT_0347 or apv:Apar_0129 | -
rxn27536_c: D-Fructose 6-phosphate:D-glyceraldehyde-3-phosphate glycolaldehyde transferase | D-Xylulose5-phosphate + D-Erythrose4-phosphate <-> Glyceraldehyde3-phosphate + 6-O-phosphonato-beta-D-fructofuranose | cytosol | 2.2.1.1 | bth:BT_0347 or apv:Apar_0129 | -
rxn33318_c: Transaldolase | Glyceraldehyde3-phosphate + Sedoheptulose7-phosphate <-> D-fructose-6-phosphate + D-Erythrose4-phosphate | cytosol | 2.2.1.2 | bth:BT_1658 | -
rxn03884_c: 2-Dehydro-3-Deoxy-D-Gluconate-6-Phosphate D-Glyceraldehyde-3-Phosphate-Lyase | 2-Keto-3-deoxy-6-phosphogluconate <-> Pyruvate + Glyceraldehyde3-phosphate | cytosol | 4.1.2.-, 4.1.2.14 | bth:BT_0489 | -
rxn33469_c: Ribokinase | D-Ribose + ATP <-> ADP + H+ + ribose-5-phosphate | cytosol | 2.7.1.15 | blf:BLIF_1546 or bth:BT_2803 or mbj:KQ51_01759 or bth:BT_2804 | -
rxn38284_c: 5-phosphoribose isomerase | ribose-5-phosphate <-> D-Ribulose5-phosphate | cytosol | 5.3.1.6 | pcay:FRD00_24375 or bth:BT_0346 or bth:BT_1986 | -
rxn28146_c: Erythrose-4-Phosphate Epimerase | D-Ribulose5-phosphate <-> D-Xylulose5-phosphate | cytosol | 5.1.3.1 | btho:Btheta7330_00538 | -
rxn38009_c: Phosphogluconate Dehydrogenase (Decarboxylating) | NADP + 6-Phospho-D-gluconate <-> NADPH + CO2 + D-Ribulose5-phosphate | cytosol | 1.1.1.351, 1.1.1.44 | btho:Btheta7330_02854 | -
rxn38273_c: 5-phosphoribose pyrophosphorylase | ATP + ribose-5-phosphate <-> AMP + H+ + PRPP | cytosol | 2.7.6.1 | btho:Btheta7330_02368 | -
rxn01987_c: Deoxyribokinase | ADP + H+ + deoxyribose-5-phosphate <-> Thyminose + ATP | cytosol | 2.7.1.15 | blf:BLIF_1546 or bth:BT_2803 or mbj:KQ51_01759 or bth:BT_2804 | -
rxn15633_c: D-glucose:ubiquinone oxidoreductase | Q + ALPHA-D-GLUCOSE <-> Gluconolactone + QH2 | cytosol | 1.1.5.2 | rhoz:GXP67_09795 | -
rxn27876_c: ATP:(R)-glycerate 2-phosphotransferase | Glycerate + ATP <-> ADP + H+ + 2-Phospho-D-glycerate | cytosol | 2.7.1.-, 2.7.1.165, 2.7.1.31 | caer:CSV91_07250 or btho:Btheta7330_01778 | -
rxn38115_c: 6-phosphoglucose dehydrogenase | NADP + beta-D-Glucose 6-phosphate <-> NADPH + H+ + 6-phospho-D-glucono-1-5-lactone | cytosol | 1.1.1.49 | bth:BT_1221 | -
rxn19018_c: 6-Phosphogluconolactonase | 6-phospho-D-glucono-1-5-lactone + H2O <-> 6-Phospho-D-gluconate + H+ | cytosol | 3.1.1.31 | btho:Btheta7330_03700 or scc:Spico_0154 or btho:Btheta7330_02852 | -
rxn15220_c: ATP:2-dehydro-3-deoxy-D-gluconate 6-phosphotransferase | ATP + 2-keto-3-deoxygluconate <-> 2-Dehydro-3-deoxy-D-galactonate 6-phosphate + ADP + H+ | cytosol | 2.7.1.45 | bth:BT_0488 | -
rxn34262_c: Phosphoglucomutase | Ribose 1-phosphate <-> alpha-D-Ribose 5-phosphate | cytosol | 5.4.2.2, 5.4.2.7 | salx:SALLE_v1c03860 or bth:BT_1548 | -